Fructose and mannose metabolism - Glaesserella parasuis ZJ0906
KEGG pathway hpaz00051
Organism: Glaesserella parasuis ZJ0906 (Prokaryotes > Bacteria > other Gammaproteobacteria > Glaesserella)
The steps and any description are KEGG's general ones. This genome's genes are matched to them by orthology.
Class: Metabolism > Carbohydrate metabolism

[GDP-Man biosynthesis, Fru-6P => GDP-Man (module M01000, partly present)]
(1) D-Fructose 6-phosphate <=> D-Mannose 6-phosphate. D-Mannose 6-phosphate <=> D-Fructose 6-phosphate (R00772, EC 5.3.1.8). Catalysed by mannose-6-phosphate isomerase: K756_11610.
(2) D-Mannose 6-phosphate <=> D-Mannose 1-phosphate (R01818, EC 5.4.2.8). Catalysed by phosphomannomutase: K756_01690.
(3) D-Mannose 1-phosphate => GDP-mannose. Reaction R00885. No gene is listed for this step.

[Further reactions]
D-Fructose => D-Fructose 6-phosphate. ATP + D-Fructose <=> ADP + D-Fructose 6-phosphate (R00760, EC 2.7.1.4). Catalysed by fructokinase: K756_11375.
D-Fructose 6-phosphate => D-Fructose 1,6-bisphosphate. ATP + D-Fructose 6-phosphate <=> ADP + D-Fructose 1,6-bisphosphate (R00756, EC 2.7.1.11). Catalysed by 6-phosphofructokinase 1: K756_07770.
D-Fructose 1,6-bisphosphate => D-Fructose 6-phosphate. D-Fructose 1,6-bisphosphate + H2O <=> D-Fructose 6-phosphate + Orthophosphate (R00762, EC 3.1.3.11). Catalysed by fructose-1,6-bisphosphatase II: glpX (K756_05200); fructose-1,6-bisphosphatase I: K756_00660.
D-Fructose 1,6-bisphosphate <=> D-Glyceraldehyde 3-phosphate. D-Fructose 1,6-bisphosphate <=> Glycerone phosphate + D-Glyceraldehyde 3-phosphate (R01068, EC 4.1.2.13). Catalysed by fructose-bisphosphate aldolase, class II: K756_08030.
D-Glyceraldehyde 3-phosphate <=> Glycerone phosphate (R01015, EC 5.3.1.1). Catalysed by triosephosphate isomerase (TIM): tpiA (K756_11690).
D-Fructose 1-phosphate <=> Glycerone phosphate + D-Glyceraldehyde (R02568, EC 4.1.2.13). Catalysed by fructose-bisphosphate aldolase, class II: K756_08030.
D-Mannose => D-Mannose 6-phosphate. Protein N(pi)-phospho-L-histidine + D-Mannose <=> Protein histidine + D-Mannose 6-phosphate (R02630, EC 2.7.1.191). Catalysed by mannose PTS system EIIA component: K756_06120; mannose PTS system EIIAB component: K756_11630; mannose PTS system EIIC component: K756_06105, K756_11625; mannose PTS system EIID component: K756_06110, K756_11620.
L-Fucose <=> L-Fuculose (R03163, EC 5.3.1.25, 5.3.1.3). Catalysed by L-fucose/D-arabinose isomerase: fucI (K756_10620).
L-Fuculose => L-Fuculose 1-phosphate. ATP + L-Fuculose <=> ADP + L-Fuculose 1-phosphate (R03241, EC 2.7.1.51). Catalysed by L-fuculokinase: K756_10615.
L-Fuculose 1-phosphate => (S)-Lactaldehyde + Glycerone phosphate. L-Fuculose 1-phosphate <=> Glycerone phosphate + (S)-Lactaldehyde (R02262, EC 4.1.2.17). Catalysed by L-fuculose-phosphate aldolase: K756_10605.
alpha-L-Fucopyranose <=> beta-L-Fucopyranose (R10764, EC 5.1.3.29). Catalysed by L-fucose mutarotase: K756_10610.
D-Mannitol 1-phosphate <=> Mannitol. D-Mannitol 1-phosphate + H2O <=> Mannitol + Orthophosphate (R02167, EC 3.1.3.22). Catalysed by mannitol-1-/sugar-/sorbitol-6-/2-deoxyglucose-6-phosphatase: K756_06170.
